Cardiolipin Biosynthesis CL(15:0/a-17:0/18:0/a-21:0) (SMP0300650)

Organism: Mus musculus
Category: Metabolite Pathway / Metabolic

Summary:
Cardiolipin (CL) is an important component of the inner mitochondrial membrane where it constitutes about 20% of the total lipid composition. It is essential for the optimal function of numerous enzymes that are involved in mitochondrial energy metabolism (Wikipedia). Cardiolipin biosynthesis occurs mainly in the mitochondria, but there also exists an alternative synthesis route for CDP-diacylglycerol that takes place in the endoplasmic reticulum. This second route may supplement this pathway. All membrane-localized enzymes are coloured dark green in the image. First, dihydroxyacetone phosphate (or glycerone phosphate) from glycolysis is used by the cytosolic enzyme glycerol-3-phosphate dehydrogenase [NAD(+)] to synthesize sn-glycerol 3-phosphate. Second, the mitochondrial outer membrane enzyme glycerol-3-phosphate acyltransferase esterifies an acyl-group to the sn-1 position of sn-glycerol 3-phosphate to form 1-acyl-sn-glycerol 3-phosphate (lysophosphatidic acid or LPA). Third, the enzyme 1-acyl-sn-glycerol-3-phosphate acyltransferase converts LPA into phosphatidic acid (PA or 1,2-diacyl-sn-glycerol 3-phosphate) by esterifying an acyl-group to the sn-2 position of the glycerol backbone. PA is then transferred to the inner mitochondrial membrane to continue cardiolipin synthesis. Fourth, magnesium-dependent phosphatidate cytidylyltransferase catalyzes the conversion of PA into CDP-diacylglycerol. Fifth, CDP-diacylglycerol--glycerol-3-phosphate 3-phosphatidyltransferase synthesizes phosphatidylglycerophosphate (PGP). Sixth, phosphatidylglycerophosphatase and protein-tyrosine phosphatase dephosphorylates PGP to form phosphatidylglycerol (PG). Last, cardiolipin synthase catalyzes the synthesis of cardiolipin by transferring a phosphatidyl group from a second CDP-diacylglycerol to PG. It requires a divalent metal cation cofactor.

Proteins:
Glycerol-3-phosphate dehydrogenase [NAD(+)], cytoplasmic (Gpd1, P13707); Glycerol-3-phosphate dehydrogenase [NAD(+)], cytoplasmic (Gpd1, Q5DTS5); 1-Acyl-sn-glycerol-3-phosphate acyltransferase epsilon (Agpat5, Q9D1E8); 1-acyl-sn-glycerol-3-phosphate acyltransferase epsilon (Agpat5, Q8CGN6); Phosphatidate cytidylyltransferase 2 (Cds2, Q99L43); Phosphatidate cytidylyltransferase 2 (Cds2, Q6NSU1); CDP-diacylglycerol--glycerol-3-phosphate 3-phosphatidyltransferase, mitochondrial (Pgs1, Q8BHF7); CDP-diacylglycerol--glycerol-3-phosphate 3-phosphatidyltransferase, mitochondrial (Pgs1, Q8R4R7); Phosphatidylglycerophosphatase and protein-tyrosine phosphatase 1 (Ptpmt1, Q66GT5); Phosphatidylglycerophosphatase and protein-tyrosine phosphatase 1 (Ptpmt1, Q9D622); Glycerol-3-phosphate acyltransferase; Cardiolipin synthase

Genes in the diagram:
Gpam, Crls1

Metabolites:
CDP-DG(15:0/15:0); Coenzyme A; Cytidine monophosphate; Cytidine triphosphate; Dihydroxyacetone phosphate; Glycerol 3-phosphate; Hydrogen Ion; LysoPA(15:0/0:0); NAD; NADH; Oleoyl-CoA; PA(15:0/15:0); PG(16:0/16:0); PGP(15:0/15:0); Phosphate; Pyrophosphate; Tetradecanoyl-CoA ; Water

Reactions among these elements:
1. Dihydroxyacetone phosphate + NADH => Glycerol 3-phosphate + NAD; catalysed by Glycerol-3-phosphate dehydrogenase [NAD(+)], cytoplasmic (Gpd1)
2. CDP-DG(15:0/15:0) + Glycerol 3-phosphate => PGP(15:0/15:0) + Cytidine monophosphate; catalysed by CDP-diacylglycerol--glycerol-3-phosphate 3-phosphatidyltransferase, mitochondrial

References:
PMID 3027100, PMID 3755721, PMID 3015943, PMID 1721057, PMID 16682971, PMID 16141072